# Microbial metabolism in diverse environments - Natrarchaeobaculum sulfurireducens AArc-Mg (part 2 of 2)
KEGG pathway nag01120
Organism: Natrarchaeobaculum sulfurireducens AArc-Mg (Prokaryotes > Archaea > Methanobacteriota > Natrarchaeobaculum)
Genes are placed on KEGG's reference pathway by orthology. The organism may not use every step.

Further reactions:
5,10-Methylenetetrahydrofolate <=> 5-Methyltetrahydrofolate. 5-Methyltetrahydrofolate + NAD+ <=> 5,10-Methylenetetrahydrofolate + NADH + H+ (R07168, EC 1.5.1.54). Catalysed by methylenetetrahydrofolate reductase (NADH): AArcMg_0479.
Maleamate <=> Maleic acid. Maleic acid + Ammonia <=> Maleamate + H2O (R03540, EC 3.5.1.107). Catalysed by maleamate amidohydrolase: AArcMg_1969.
Maleic acid <=> Fumarate (R01087, EC 5.2.1.1). Catalysed by maleate isomerase: AArcMg_1090.
(2R)-3-Sulfolactate <=> 3-Sulfopyruvate. (2R)-3-Sulfolactate + NAD+ <=> 3-Sulfopyruvate + NADH + H+ (R07136, EC 1.1.1.37). Catalysed by malate dehydrogenase: AArcMg_0044.
2-Hydroxycyclohexane-1-carbonyl-CoA <=> 2-Oxocyclohexane-1-carbonyl-CoA. 2-Hydroxycyclohexane-1-carbonyl-CoA + NAD+ <=> 2-Oxocyclohexane-1-carbonyl-CoA + NADH + H+ (R05582, EC 1.1.1.-). Catalysed by 2-hydroxycyclohexanecarboxyl-CoA dehydrogenase: AArcMg_2735.
3-Oxopropanoate <=> Acetyl-CoA. 3-Oxopropanoate + CoA + NAD+ <=> Acetyl-CoA + CO2 + NADH + H+ (R00705, EC 1.2.1.18, 1.2.1.27). Catalysed by malonate-semialdehyde dehydrogenase (acetylating) / methylmalonate-semialdehyde dehydrogenase: AArcMg_2723.
3-Oxopropanoate <=> Acetyl-CoA. 3-Oxopropanoate + CoA + NADP+ <=> Acetyl-CoA + CO2 + NADPH + H+ (R00706, EC 1.2.1.18). Catalysed by malonate-semialdehyde dehydrogenase (acetylating) / methylmalonate-semialdehyde dehydrogenase: AArcMg_2723.
Oxaloacetate <=> Phosphoenolpyruvate. ATP + Oxaloacetate <=> ADP + Phosphoenolpyruvate + CO2 (R00341, EC 4.1.1.49). Catalysed by phosphoenolpyruvate carboxykinase (ATP): AArcMg_1831.
(S)-Malate <=> Pyruvate + CO2. (S)-Malate + NADP+ <=> Pyruvate + CO2 + NADPH + H+ (R00216, EC 1.1.1.40). Catalysed by malate dehydrogenase (oxaloacetate-decarboxylating)(NADP+): AArcMg_2174, AArcMg_4002.
3'-Phosphoadenylyl sulfate <=> Sulfite. Thioredoxin + 3'-Phosphoadenylyl sulfate <=> Thioredoxin disulfide + Sulfite + Adenosine 3',5'-bisphosphate (R02021, EC 1.8.4.8). Catalysed by phosphoadenosine phosphosulfate reductase: AArcMg_2148.
2-Oxo-2,3-dihydrofuran-5-acetate <=> 3-Oxoadipate. 2-Oxo-2,3-dihydrofuran-5-acetate + H2O <=> 3-Oxoadipate (R02991, EC 3.1.1.24). Catalysed by 3-oxoadipate enol-lactonase: AArcMg_3568.
Ectoine <=> N(alpha)-Acetyl-L-2,4-diaminobutyrate. Ectoine + H2O <=> N(alpha)-Acetyl-L-2,4-diaminobutyrate (R09800, EC 3.5.4.44). Catalysed by ectoine hydrolase: AArcMg_2880.
Thiosulfate <=> Tetrathionate. 2 Thiosulfate + Decylubiquinone <=> Tetrathionate + Decylubiquinol (R07177, EC 1.8.5.2). Catalysed by thiosulfate dehydrogenase (quinone) large subunit: AArcMg_2595, AArcMg_3529.
Acetaldehyde <=> Acetate. Acetaldehyde + NAD+ + H2O <=> Acetate + NADH + H+ (R00710, EC 1.2.1.3). Catalysed by aldehyde dehydrogenase (NAD+): AArcMg_1137.
Acetate <=> Acetyl-CoA. ATP + Acetate + CoA <=> ADP + Acetyl-CoA + Orthophosphate (R00229, EC 6.2.1.13). Catalysed by acetate---CoA ligase (ADP-forming): AArcMg_1808.
Pyruvate <=> Phosphoenolpyruvate. ATP + Pyruvate <=> ADP + Phosphoenolpyruvate (R00200, EC 2.7.1.40). Catalysed by pyruvate kinase: AArcMg_0876.
Phosphoenolpyruvate <=> Enolpyruvoyl-2-diphospho-5'-guanosine. Phosphoenolpyruvate + GTP <=> Enolpyruvoyl-2-diphospho-5'-guanosine + Diphosphate (R12646, EC 2.7.7.105). Catalysed by 2-phospho-L-lactate/phosphoenolpyruvate guanylyltransferase: AArcMg_3218.
Enolpyruvoyl-2-diphospho-5'-guanosine + 7,8-Didemethyl-8-hydroxy-5-deazariboflavin <=> Dehydro coenzyme F420-0. Enolpyruvoyl-2-diphospho-5'-guanosine + 7,8-Didemethyl-8-hydroxy-5-deazariboflavin <=> GMP + Dehydro coenzyme F420-0 (R12648, EC 2.7.8.28). Catalysed by LPPG:FO 2-phospho-L-lactate transferase: AArcMg_2242.
Pyruvate <=> Acetyl-CoA. Pyruvate + CoA + NAD+ <=> Acetyl-CoA + CO2 + NADH + H+ (R00209, EC 1.2.1.104). Catalysed by pyruvate dehydrogenase E1 component subunit alpha: AArcMg_2739, AArcMg_3445; pyruvate dehydrogenase E1 component subunit beta: AArcMg_3444; dihydrolipoyl dehydrogenase: AArcMg_3442; pyruvate dehydrogenase E2 component (dihydrolipoyllysine-residue acetyltransferase): AArcMg_3443.
Succinate semialdehyde <=> Succinate. Succinate semialdehyde + NAD+ + H2O <=> Succinate + NADH + H+ (R00713, EC 1.2.1.16). Catalysed by succinate-semialdehyde dehydrogenase / glutarate-semialdehyde dehydrogenase: AArcMg_2641.
Succinate semialdehyde <=> Succinate. Succinate semialdehyde + NADP+ + H2O <=> Succinate + NADPH + H+ (R00714, EC 1.2.1.16, 1.2.1.79). Catalysed by succinate-semialdehyde dehydrogenase / glutarate-semialdehyde dehydrogenase: AArcMg_2641.
(S)-3-Hydroxybutanoyl-CoA <=> Acetoacetyl-CoA. (S)-3-Hydroxybutanoyl-CoA + NADP+ <=> Acetoacetyl-CoA + NADPH + H+ (R01976, EC 1.1.1.157). Catalysed by 3-hydroxybutyryl-CoA dehydrogenase: AArcMg_3038, AArcMg_4016.
L-Glutamate <=> L-Glutamine. 2 L-Glutamate + 2 Oxidized ferredoxin <=> L-Glutamine + 2-Oxoglutarate + 2 Reduced ferredoxin + 2 H+ (R00021, EC 1.4.7.1). Catalysed by glutamate synthase (ferredoxin): AArcMg_1525.
L-Glutamate <=> 2-Oxoglutarate. L-Glutamate + NAD+ + H2O <=> 2-Oxoglutarate + Ammonia + NADH + H+ (R00243, EC 1.4.1.3). Catalysed by glutamate dehydrogenase (NAD(P)+): AArcMg_1082, AArcMg_1084, AArcMg_2811.
2-Oxoglutarate <=> Succinyl-CoA. 2-Oxoglutarate + CoA + NAD+ <=> Succinyl-CoA + CO2 + NADH + H+ (R08549, EC 1.2.1.105). Catalysed by dihydrolipoyl dehydrogenase: AArcMg_3442.
4-Aminobutanoate <=> Succinate semialdehyde. 4-Aminobutanoate + 2-Oxoglutarate <=> Succinate semialdehyde + L-Glutamate (R01648, EC 2.6.1.19). Catalysed by 4-aminobutyrate aminotransferase: AArcMg_1677, AArcMg_2885; 4-aminobutyrate aminotransferase / (S)-3-amino-2-methylpropionate transaminase / 5-aminovalerate transaminase: AArcMg_2890.
L-Glutamate <=> L-Glutamyl-tRNA(Glu). tRNA(Glu) + L-Glutamate + ATP <=> L-Glutamyl-tRNA(Glu) + Diphosphate + AMP (R05578, EC 6.1.1.17). Catalysed by glutamyl-tRNA synthetase: AArcMg_2531.
L-Glutamyl-tRNA(Glu) <=> (S)-4-Amino-5-oxopentanoate. L-Glutamyl-tRNA(Glu) + NADPH + H+ <=> (S)-4-Amino-5-oxopentanoate + tRNA(Glu) + NADP+ (R04109, EC 1.2.1.70). Catalysed by glutamyl-tRNA reductase: AArcMg_3024.
(S)-4-Amino-5-oxopentanoate <=> 5-Aminolevulinate. 5-Aminolevulinate <=> (S)-4-Amino-5-oxopentanoate (R02272, EC 5.4.3.8). Catalysed by glutamate-1-semialdehyde 2,1-aminomutase: AArcMg_0083.
5-Aminolevulinate <=> Porphobilinogen. 2 5-Aminolevulinate <=> Porphobilinogen + 2 H2O (R00036, EC 4.2.1.24). Catalysed by porphobilinogen synthase: AArcMg_0085.
Porphobilinogen <=> Hydroxymethylbilane. 4 Porphobilinogen + H2O <=> Hydroxymethylbilane + 4 Ammonia (R00084, EC 2.5.1.61). Catalysed by hydroxymethylbilane synthase: AArcMg_0081.
Hydroxymethylbilane <=> Uroporphyrinogen III. Hydroxymethylbilane <=> Uroporphyrinogen III + H2O (R03165, EC 4.2.1.75). Catalysed by uroporphyrinogen-III synthase: AArcMg_0079.
Uroporphyrinogen III <=> Precorrin 2. 2 S-Adenosyl-L-methionine + Uroporphyrinogen III <=> 2 S-Adenosyl-L-homocysteine + Precorrin 2 (R03194, EC 2.1.1.107). Catalysed by uroporphyrin-III C-methyltransferase: AArcMg_0080.
3-Phospho-D-glycerate <=> 3-Phosphonooxypyruvate. 3-Phospho-D-glycerate + NAD+ <=> 3-Phosphonooxypyruvate + NADH + H+ (R01513, EC 1.1.1.95). Catalysed by D-3-phosphoglycerate dehydrogenase / 2-oxoglutarate reductase: AArcMg_0371.
D-Glyceraldehyde 3-phosphate <=> 3-Phospho-D-glycerate. D-Glyceraldehyde 3-phosphate + NADP+ + H2O <=> 3-Phospho-D-glycerate + NADPH + H+ (R01058, EC 1.2.1.90). Catalysed by glyceraldehyde-3-phosphate dehydrogenase [NAD(P)+]: AArcMg_1817.
D-Glyceraldehyde 3-phosphate <=> 3-Phospho-D-glycerate. D-Glyceraldehyde 3-phosphate + NAD+ + H2O <=> 3-Phospho-D-glycerate + NADH + H+ (R10860, EC 1.2.1.90). Catalysed by glyceraldehyde-3-phosphate dehydrogenase [NAD(P)+]: AArcMg_1817.
D-Fructose 6-phosphate <=> D-Fructose 1,6-bisphosphate. ADP + D-Fructose 6-phosphate <=> AMP + D-Fructose 1,6-bisphosphate (R05805, EC 2.7.1.146). Catalysed by ADP-dependent phosphofructokinase/glucokinase: AArcMg_1072.
D-Ribose 5-phosphate <=> 5-Phospho-alpha-D-ribose 1-diphosphate. ATP + D-Ribose 5-phosphate <=> AMP + 5-Phospho-alpha-D-ribose 1-diphosphate (R01049, EC 2.7.6.1). Catalysed by ribose-phosphate pyrophosphokinase: AArcMg_0363.
L-Serine <=> O-Acetyl-L-serine. L-Serine + Acetyl-CoA <=> O-Acetyl-L-serine + CoA (R00586, EC 2.3.1.30). Catalysed by serine O-acetyltransferase: AArcMg_0028, AArcMg_0478.
Hydrogen sulfide + O-Acetyl-L-serine <=> Acetate + L-Cysteine. O-Acetyl-L-serine + Hydrogen sulfide <=> L-Cysteine + Acetate (R00897, EC 2.5.1.47). Catalysed by cysteine synthase: AArcMg_1690.
L-Serine <=> 5,10-Methylenetetrahydromethanopterin. L-Serine + 5,6,7,8-Tetrahydromethanopterin <=> 5,10-Methylenetetrahydromethanopterin + Glycine + H2O (R09099, EC 2.1.2.1). Catalysed by glycine hydroxymethyltransferase: AArcMg_1671.
2-Phospho-D-glycerate <=> 3-Phospho-D-glycerate (R01518, EC 5.4.2.12). Catalysed by 2,3-bisphosphoglycerate-independent phosphoglycerate mutase: AArcMg_3231.
alpha-D-Glucose 6-phosphate <=> beta-D-Fructose 6-phosphate (R02740, EC 5.3.1.9). Catalysed by glucose-6-phosphate isomerase: AArcMg_0644.
Formate <=> CO2. Formate + NAD+ <=> H+ + CO2 + NADH (R00519, EC 1.17.1.9). Catalysed by formate dehydrogenase major subunit: AArcMg_2221; formate dehydrogenase iron-sulfur subunit: AArcMg_2222; formate dehydrogenase subunit gamma: AArcMg_2224.
Formate <=> CO2. Formate + Coenzyme F420 <=> CO2 + Reduced coenzyme F420 (R10797, EC 1.17.98.3). Catalysed by formate dehydrogenase (coenzyme F420) alpha subunit: AArcMg_0491.
L-Aspartate 4-semialdehyde <=> (2S,4S)-4-Hydroxy-2,3,4,5-tetrahydrodipicolinate. L-Aspartate 4-semialdehyde + Pyruvate <=> (2S,4S)-4-Hydroxy-2,3,4,5-tetrahydrodipicolinate + H2O (R10147, EC 4.3.3.7). Catalysed by 4-hydroxy-tetrahydrodipicolinate synthase: AArcMg_2973, AArcMg_3091.
5-Hydroxyectoine <=> (2S,3S)-2-Acetamido-3-hydroxy-4-aminobutyrate. 5-Hydroxyectoine + H2O <=> (2S,3S)-2-Acetamido-3-hydroxy-4-aminobutyrate (R13638, EC 3.5.4.44). Catalysed by ectoine hydrolase: AArcMg_2880.
3-Oxopimeloyl-CoA <=> Glutaryl-CoA. 3-Oxopimeloyl-CoA + CoA <=> Glutaryl-CoA + Acetyl-CoA (R05586, EC 2.3.1.16). Catalysed by acetyl-CoA acyltransferase: AArcMg_2734, AArcMg_3346, AArcMg_4017.
(S)-Allantoin <=> Allantoate. (S)-Allantoin + H2O <=> Allantoate (R02425, EC 3.5.2.5). Catalysed by allantoinase: AArcMg_1229.
Ammonia <=> L-Glutamine. ATP + L-Glutamate + Ammonia <=> ADP + Orthophosphate + L-Glutamine (R00253, EC 6.3.1.2). Catalysed by glutamine synthetase: AArcMg_0555, AArcMg_1589.
Allantoate <=> (S)-Ureidoglycine. Allantoate + H2O <=> (S)-Ureidoglycine + Ammonia + CO2 (R02423, EC 3.5.3.9). Catalysed by allantoate deiminase: AArcMg_4115.
Dimethyl sulfide <=> Dimethyl sulfoxide. Dimethyl sulfide + Menaquinone + H2O <=> Dimethyl sulfoxide + Menaquinol (R09501, EC 1.8.5.3). Catalysed by dimethyl sulfoxide reductase iron-sulfur subunit: AArcMg_2230; dimethyl sulfoxide reductase membrane subunit: AArcMg_2229; anaerobic dimethyl sulfoxide reductase subunit A: AArcMg_2231.
Acrylic acid <=> Propenoyl-CoA. Acetyl-CoA + Acrylic acid <=> Acetate + Propenoyl-CoA (R05509, EC 2.8.3.12). Catalysed by glutaconate CoA-transferase, subunit A: AArcMg_3135; glutaconate CoA-transferase, subunit B: AArcMg_3134.
Acrylic acid <=> Acrylamide. Acrylic acid + Ammonia <=> Acrylamide + H2O (R05551, EC 3.5.1.4). Catalysed by amidase: AArcMg_0605, AArcMg_0751, AArcMg_1849.
Hydrogen sulfide <=> Polysulfide. n Hydrogen sulfide + n Quinone <=> Polysulfide + n Hydroquinone (R10152, EC 1.8.5.4). Catalysed by sulfide:quinone oxidoreductase: AArcMg_2706, AArcMg_2716.
Hydrogen sulfide <=> Sulfur. Hydrogen sulfide + NAD+ <=> Sulfur + NADH + H+ (R10419, EC 1.8.1.18). Catalysed by CoA-dependent NAD(P)H sulfur oxidoreductase: AArcMg_2670.
Hydrogen sulfide <=> Sulfur. Hydrogen sulfide + NADP+ <=> Sulfur + NADPH + H+ (R10438, EC 1.8.1.18). Catalysed by CoA-dependent NAD(P)H sulfur oxidoreductase: AArcMg_2670.
Methanethiol <=> Hydrogen sulfide. Methanethiol + Oxygen + H2O <=> Hydrogen sulfide + Formaldehyde + Hydrogen peroxide (R01851, EC 1.8.3.4). Catalysed by methanethiol oxidase: AArcMg_2565.
Thiosulfate <=> Sulfite. Thiosulfate + Cyanide ion <=> Sulfite + Thiocyanate (R01931, EC 2.8.1.1). Catalysed by thiosulfate/3-mercaptopyruvate sulfurtransferase: AArcMg_2663, AArcMg_2717, AArcMg_2915.
Thiosulfate <=> Hydrogen sulfide. Thiosulfate + Menaquinol <=> Sulfite + Hydrogen sulfide + Menaquinone (R10149, EC 1.8.5.5). Catalysed by thiosulfate reductase / polysulfide reductase chain A: AArcMg_2662.
UDP-glucose <=> UDP-glucuronate. UDP-glucose + H2O + 2 NAD+ <=> UDP-glucuronate + 2 NADH + 2 H+ (R00286, EC 1.1.1.22). Catalysed by UDPglucose 6-dehydrogenase: AArcMg_2808.
O-Phospho-L-serine <=> L-Serine. O-Phospho-L-serine + H2O <=> L-Serine + Orthophosphate (R00582, EC 3.1.3.3). Catalysed by phosphoserine phosphatase: AArcMg_0341.
D-Fructose 1-phosphate <=> Glycerone phosphate. D-Fructose 1-phosphate <=> Glycerone phosphate + D-Glyceraldehyde (R02568, EC 4.1.2.13). Catalysed by fructose-bisphosphate aldolase, class I: AArcMg_1070; fructose-bisphosphate aldolase / 2-amino-3,7-dideoxy-D-threo-hept-6-ulosonate synthase: AArcMg_1455.
beta-D-Glucose <=> beta-D-Glucose 6-phosphate. ATP + beta-D-Glucose <=> ADP + beta-D-Glucose 6-phosphate (R01600, EC 2.7.1.2). Catalysed by glucokinase: AArcMg_1754.
beta-D-Glucose <=> beta-D-Glucose 6-phosphate. beta-D-Glucose + ADP <=> beta-D-Glucose 6-phosphate + AMP (R09086, EC 2.7.1.147). Catalysed by ADP-dependent phosphofructokinase/glucokinase: AArcMg_1072.
alpha-D-Glucose <=> alpha-D-Glucose 6-phosphate. ATP + alpha-D-Glucose <=> ADP + alpha-D-Glucose 6-phosphate (R01786, EC 2.7.1.2). Catalysed by glucokinase: AArcMg_1754.
alpha-D-Glucose <=> alpha-D-Glucose 6-phosphate. alpha-D-Glucose + ADP <=> alpha-D-Glucose 6-phosphate + AMP (R09085, EC 2.7.1.147). Catalysed by ADP-dependent phosphofructokinase/glucokinase: AArcMg_1072.
D-Glucose 1-phosphate <=> alpha-D-Glucose 6-phosphate (R00959, EC 5.4.2.2). Catalysed by phosphomannomutase / phosphoglucomutase: AArcMg_0365.
myo-Inositol <=> 2,4,6/3,5-Pentahydroxycyclohexanone. myo-Inositol + NAD+ <=> 2,4,6/3,5-Pentahydroxycyclohexanone + NADH + H+ (R01183, EC 1.1.1.18). Catalysed by myo-inositol 2-dehydrogenase / D-chiro-inositol 1-dehydrogenase: AArcMg_1249.
Benzoyl phosphate <=> Benzoate. Benzoyl phosphate + H2O <=> Benzoate + Orthophosphate (R01421, EC 3.6.1.7). Catalysed by acylphosphatase: AArcMg_2193.
L-Homoserine <=> O-Phospho-L-homoserine. ATP + L-Homoserine <=> ADP + O-Phospho-L-homoserine (R01771, EC 2.7.1.39). Catalysed by homoserine kinase: AArcMg_3001.
O-Phospho-L-homoserine <=> L-Threonine. O-Phospho-L-homoserine + H2O <=> L-Threonine + Orthophosphate (R01466, EC 4.2.3.1). Catalysed by threonine synthase: AArcMg_0403, AArcMg_0532, AArcMg_2730, AArcMg_3560.
L-Threonine <=> Glycine. L-Threonine <=> Glycine + Acetaldehyde (R00751, EC 4.1.2.48). Catalysed by threonine aldolase: AArcMg_3542.
L-Homoserine <=> L-Aspartate 4-semialdehyde. L-Homoserine + NAD+ <=> L-Aspartate 4-semialdehyde + NADH + H+ (R01773, EC 1.1.1.3). Catalysed by homoserine dehydrogenase: AArcMg_1751.
L-Homoserine <=> L-Aspartate 4-semialdehyde. L-Homoserine + NADP+ <=> L-Aspartate 4-semialdehyde + NADPH + H+ (R01775, EC 1.1.1.3). Catalysed by homoserine dehydrogenase: AArcMg_1751.
L-Homoserine <=> O-Succinyl-L-homoserine. Succinyl-CoA + L-Homoserine <=> CoA + O-Succinyl-L-homoserine (R01777, EC 2.3.1.46). Catalysed by homoserine O-acetyltransferase/O-succinyltransferase: AArcMg_0337.
N-Succinyl-LL-2,6-diaminoheptanedioate <=> LL-2,6-Diaminoheptanedioate. N-Succinyl-LL-2,6-diaminoheptanedioate + H2O <=> Succinate + LL-2,6-Diaminoheptanedioate (R02734, EC 3.5.1.18). Catalysed by succinyl-diaminopimelate desuccinylase: AArcMg_3086.
meso-2,6-Diaminoheptanedioate <=> L-Lysine. meso-2,6-Diaminoheptanedioate <=> L-Lysine + CO2 (R00451, EC 4.1.1.20). Catalysed by diaminopimelate decarboxylase: AArcMg_3088.
7-Methyl-3-oxo-6-octenoyl-CoA <=> 5-Methylhex-4-enoyl-CoA + Acetyl-CoA. 7-Methyl-3-oxo-6-octenoyl-CoA + CoA <=> 5-Methylhex-4-enoyl-CoA + Acetyl-CoA (R08091, EC 2.3.1.16). Catalysed by acetyl-CoA acyltransferase: AArcMg_2734, AArcMg_3346, AArcMg_4017.
5-Methyl-3-oxo-4-hexenoyl-CoA <=> 3-Methylcrotonyl-CoA. 5-Methyl-3-oxo-4-hexenoyl-CoA + CoA <=> 3-Methylcrotonyl-CoA + Acetyl-CoA (R08095, EC 2.3.1.16). Catalysed by acetyl-CoA acyltransferase: AArcMg_2734, AArcMg_3346, AArcMg_4017.
4-Hydroxyphenylglyoxylate <=> 4-Hydroxybenzaldehyde. 4-Hydroxyphenylglyoxylate <=> 4-Hydroxybenzaldehyde + CO2 (R02672, EC 4.1.1.7). Catalysed by benzoylformate decarboxylase: AArcMg_2056.
2,3,4,5-Tetrahydrodipicolinate <=> (2S,4S)-4-Hydroxy-2,3,4,5-tetrahydrodipicolinate. 2,3,4,5-Tetrahydrodipicolinate + NAD+ + H2O <=> (2S,4S)-4-Hydroxy-2,3,4,5-tetrahydrodipicolinate + NADH + H+ (R04198, EC 1.17.1.8). Catalysed by 4-hydroxy-tetrahydrodipicolinate reductase: AArcMg_3090.
2,3,4,5-Tetrahydrodipicolinate <=> (2S,4S)-4-Hydroxy-2,3,4,5-tetrahydrodipicolinate. 2,3,4,5-Tetrahydrodipicolinate + NADP+ + H2O <=> (2S,4S)-4-Hydroxy-2,3,4,5-tetrahydrodipicolinate + NADPH + H+ (R04199, EC 1.17.1.8). Catalysed by 4-hydroxy-tetrahydrodipicolinate reductase: AArcMg_3090.
2,3,4,5-Tetrahydrodipicolinate <=> N-Succinyl-2-L-amino-6-oxoheptanedioate. Succinyl-CoA + 2,3,4,5-Tetrahydrodipicolinate + H2O <=> CoA + N-Succinyl-2-L-amino-6-oxoheptanedioate (R04365, EC 2.3.1.117). Catalysed by 2,3,4,5-tetrahydropyridine-2,6-dicarboxylate N-succinyltransferase: AArcMg_3089.
Chloroacetaldehyde <=> Chloroacetic acid. Chloroacetaldehyde + NAD+ + H2O <=> Chloroacetic acid + NADH + H+ (R05286, EC 1.2.1.3). Catalysed by aldehyde dehydrogenase (NAD+): AArcMg_1137.
trans-3-Chloroallyl aldehyde <=> trans-3-Chloroacrylic acid. trans-3-Chloroallyl aldehyde + H2O <=> trans-3-Chloroacrylic acid + 2 H+ (R05237, EC 1.2.1.3). Catalysed by aldehyde dehydrogenase (NAD+): AArcMg_1137.
cis-3-Chloroallyl aldehyde <=> cis-3-Chloroacrylic acid. cis-3-Chloroallyl aldehyde + H2O <=> cis-3-Chloroacrylic acid + 2 H+ (R05238, EC 1.2.1.3). Catalysed by aldehyde dehydrogenase (NAD+): AArcMg_1137.
Benzoylacetyl-CoA <=> Benzoyl-CoA. Benzoylacetyl-CoA + CoA <=> Benzoyl-CoA + Acetyl-CoA (R05506, EC 2.3.1.16). Catalysed by acetyl-CoA acyltransferase: AArcMg_2734, AArcMg_3346, AArcMg_4017.
Lactoyl-CoA <=> (S)-Lactate. Lactoyl-CoA + Acetate <=> (S)-Lactate + Acetyl-CoA (R05508, EC 2.8.3.1). Catalysed by propionate CoA-transferase: AArcMg_3036.
2-Phenylacetamide <=> Phenylacetic acid. 2-Phenylacetamide + H2O <=> Phenylacetic acid + Ammonia (R02540, EC 3.5.1.4). Catalysed by amidase: AArcMg_0605, AArcMg_0751, AArcMg_1849.
alpha-Oxo-benzeneacetic acid <=> Benzaldehyde. alpha-Oxo-benzeneacetic acid <=> Benzaldehyde + CO2 (R01764, EC 4.1.1.7). Catalysed by benzoylformate decarboxylase: AArcMg_2056.
Benzamide <=> Benzoate. Benzamide + H2O <=> Benzoate + Ammonia (R05590, EC 3.5.1.4). Catalysed by amidase: AArcMg_0605, AArcMg_0751, AArcMg_1849.
2,4-Diamino-6-nitrotoluene <=> 2,4-Diamino-6-hydroxylaminotoluene (R08034, EC 1.12.99.6, 1.2.7.1). Catalysed by pyruvate ferredoxin oxidoreductase alpha subunit: AArcMg_1570; pyruvate ferredoxin oxidoreductase beta subunit: AArcMg_1571; hydrogenase small subunit: AArcMg_4186; uptake hydrogenase large subunit: AArcMg_4185.
Links (R)-(+)-Citronellal and Citronellate. (R)-(+)-Citronellal + NAD+ + H2O <=> Citronellate + NADH + H+ (R08087, EC 1.2.1.-). Catalysed by citronellol/citronellal dehydrogenase: AArcMg_2137.
Links (S)-(-)-Citronellal and Citronellate. (S)-(-)-Citronellal + NAD+ + H2O <=> Citronellate + NADH + H+ (R08096, EC 1.2.1.-). Catalysed by citronellol/citronellal dehydrogenase: AArcMg_2137.
1D-chiro-Inositol <=> 1-Keto-D-chiro-inositol. 1D-chiro-Inositol + NAD+ <=> 1-Keto-D-chiro-inositol + NADH + H+ (R09951, EC 1.1.1.369). Catalysed by myo-inositol 2-dehydrogenase / D-chiro-inositol 1-dehydrogenase: AArcMg_1249.
Links beta-Citronellol and (R)-(+)-Citronellal. beta-Citronellol + NAD+ <=> (R)-(+)-Citronellal + NADH + H+ (R10125, EC 1.1.1.-). Catalysed by citronellol/citronellal dehydrogenase: AArcMg_2137.
Links (-)-Citronellol and (S)-(-)-Citronellal. (-)-Citronellol + NAD+ <=> (S)-(-)-Citronellal + NADH + H+ (R10126, EC 1.1.1.-). Catalysed by citronellol/citronellal dehydrogenase: AArcMg_2137.
3,24-Dioxocholest-4-en-26-oyl-CoA <=> 3-Oxochol-4-en-24-oyl-CoA. 3,24-Dioxocholest-4-en-26-oyl-CoA + CoA <=> 3-Oxochol-4-en-24-oyl-CoA + Propanoyl-CoA (R13467, EC 2.3.1.16). Catalysed by acetyl-CoA acyltransferase: AArcMg_2734, AArcMg_3346, AArcMg_4017.
3,22-Dioxochol-4-en-24-oyl-CoA <=> 3-Oxopregnene-20-carboxyl-CoA. 3,22-Dioxochol-4-en-24-oyl-CoA + CoA <=> 3-Oxopregnene-20-carboxyl-CoA + Acetyl-CoA (R13471, EC 2.3.1.16). Catalysed by acetyl-CoA acyltransferase: AArcMg_2734, AArcMg_3346, AArcMg_4017.
3-[(3aS,4S,5R,7aS)-5-Hydroxy-7a-methyl-1-oxooctahydro-1H-inden-4-yl]-3-oxopropanoyl-CoA <=> (3aS,4S,5R,7aS)-5-Hydroxy-7a-methyl-1-oxooctahydro-1H-indene-4-carboxyl-CoA + Acetyl-CoA. 3-[(3aS,4S,5R,7aS)-5-Hydroxy-7a-methyl-1-oxooctahydro-1H-inden-4-yl]-3-oxopropanoyl-CoA + CoA <=> (3aS,4S,5R,7aS)-5-Hydroxy-7a-methyl-1-oxooctahydro-1H-indene-4-carboxyl-CoA + Acetyl-CoA (R13479, EC 2.3.1.16). Catalysed by acetyl-CoA acyltransferase: AArcMg_2734, AArcMg_3346, AArcMg_4017.
9-Carboxy-6-methyl-3,7-dioxononanoyl-CoA <=> 7-Carboxy-4-methyl-5-oxoheptanoyl-CoA. 9-Carboxy-6-methyl-3,7-dioxononanoyl-CoA + CoA <=> 7-Carboxy-4-methyl-5-oxoheptanoyl-CoA + Acetyl-CoA (R13483, EC 2.3.1.16). Catalysed by acetyl-CoA acyltransferase: AArcMg_2734, AArcMg_3346, AArcMg_4017.

Other genes on the map:
AArcMg_3062: Glucose 1-dehydrogenase [K22969; EC 1.1.1.47]
AArcMg_3174: putative pectin degradation protein (sugarphosphate isomerase family) [K26933; EC 4.2.99.25]

Modules complete in this genome:
F420 biosynthesis, archaea (M00378)
CAM (Crassulacean acid metabolism), dark (M00168)
Semi-phosphorylative Entner-Doudoroff pathway, gluconate => glycerate-3P (M00308)
Sulfur reduction, sulfur => sulfide (M00986)
